Metabolic pathways - Citrobacter sp. LUTT5 (part 3 of 7)
KEGG pathway citr01100
Organism: Citrobacter sp. LUTT5 (Prokaryotes > Bacteria > Enterobacteria > Citrobacter)
Projected from a reference pathway through KEGG orthologs, so not all of it need apply to this organism.
Only part of this genome's gene assignments is listed here.

Citrate cycle, second carbon oxidation, 2-oxoglutarate => oxaloacetate (module M00011, complete in this genome):
1) 2-Oxoglutarate + Enzyme N6-(lipoyl)lysine => [Dihydrolipoyllysine-residue succinyltransferase] S-succinyldihydrolipoyllysine. 2-Oxoglutarate + Thiamin diphosphate <=> 3-Carboxy-1-hydroxypropyl-ThPP + CO2 (R00621, EC 1.2.4.2). Catalysed by 2-oxoglutarate dehydrogenase E1 component: sucA (GUC46_16305). Then: 3-Carboxy-1-hydroxypropyl-ThPP + Enzyme N6-(lipoyl)lysine <=> [Dihydrolipoyllysine-residue succinyltransferase] S-succinyldihydrolipoyllysine + Thiamin diphosphate (R03316, EC 1.2.4.2). Catalysed by 2-oxoglutarate dehydrogenase E1 component: sucA. Alternatively: 2-Oxoglutarate + Enzyme N6-(lipoyl)lysine <=> [Dihydrolipoyllysine-residue succinyltransferase] S-succinyldihydrolipoyllysine + CO2 (R01700, EC 1.2.4.2). Catalysed by 2-oxoglutarate dehydrogenase E1 component: sucA.
2) [Dihydrolipoyllysine-residue succinyltransferase] S-succinyldihydrolipoyllysine => Succinyl-CoA + Enzyme N6-(dihydrolipoyl)lysine. Succinyl-CoA + Enzyme N6-(dihydrolipoyl)lysine <=> CoA + [Dihydrolipoyllysine-residue succinyltransferase] S-succinyldihydrolipoyllysine (R02570, EC 2.3.1.61). Catalysed by 2-oxoglutarate dehydrogenase E2 component (dihydrolipoamide succinyltransferase): odhB (GUC46_16300).
3) Enzyme N6-(dihydrolipoyl)lysine <=> Enzyme N6-(lipoyl)lysine. Enzyme N6-(dihydrolipoyl)lysine + NAD+ <=> Enzyme N6-(lipoyl)lysine + NADH + H+ (R07618, EC 1.8.1.4). Catalysed by dihydrolipoyl dehydrogenase: lpdA (GUC46_19700).
4) Succinyl-CoA <=> Succinate. ATP + Succinate + CoA <=> ADP + Orthophosphate + Succinyl-CoA (R00405, EC 6.2.1.5). Catalysed by succinyl-CoA synthetase alpha subunit: sucD (GUC46_16290); succinyl-CoA synthetase beta subunit: sucC (GUC46_16295).
5) Succinate <=> Fumarate. Reaction R02164 (sdhA, sdhB, sdhC, sdhD, frdA, frdC, frdD), as in step 6 of module M00982.
6) Fumarate <=> (S)-Malate. Reaction R01082 (fumD, fumC), as in step 7 of module M00982.
7) (S)-Malate <=> Oxaloacetate. Reaction R00342 (mdh), as in step 8 of module M00982. Alternatively: Reaction R00361 (mqo), as in step 8 of module M00982.

Glyoxylate cycle (module M00012, complete in this genome):
1) Acetyl-CoA + Oxaloacetate <=> Citrate. Citrate + CoA <=> Acetyl-CoA + H2O + Oxaloacetate (R00351, EC 2.3.3.5). Catalysed by 2-methylcitrate synthase: prpC.
2) Citrate <=> cis-Aconitate. Citrate <=> cis-Aconitate + H2O (R01325, EC 4.2.1.3). Catalysed by aconitate hydratase 2 / 2-methylisocitrate dehydratase: acnB; aconitate hydratase A / 2-methylisocitrate dehydratase: acnA.
3) cis-Aconitate <=> Isocitrate. Isocitrate <=> cis-Aconitate + H2O (R01900, EC 4.2.1.3). Catalysed by aconitate hydratase 2 / 2-methylisocitrate dehydratase: acnB; aconitate hydratase A / 2-methylisocitrate dehydratase: acnA.
4) Isocitrate <=> Glyoxylate. Isocitrate <=> Succinate + Glyoxylate (R00479, EC 4.1.3.1). Catalysed by isocitrate/methylisocitrate lyase: aceA.
5) Acetyl-CoA + Glyoxylate <=> (S)-Malate. (S)-Malate + CoA <=> Acetyl-CoA + H2O + Glyoxylate (R00472, EC 2.3.3.9). Catalysed by malate synthase: aceB (GUC46_22455).
6) (S)-Malate <=> Oxaloacetate. Reaction R00342 (mdh), as in step 8 of module M00982.

Gluconeogenesis, oxaloacetate => fructose-6P (module M00003, complete in this genome):
1) Oxaloacetate <=> Phosphoenolpyruvate. ATP + Oxaloacetate <=> ADP + Phosphoenolpyruvate + CO2 (R00341, EC 4.1.1.49). Catalysed by phosphoenolpyruvate carboxykinase (ATP): pckA (GUC46_01570).
2) Phosphoenolpyruvate <=> 2-Phospho-D-glycerate. Reaction R00658.
3) 2-Phospho-D-glycerate <=> 3-Phospho-D-glycerate (R01518, EC 5.4.2.11, 5.4.2.12). Catalysed by 2,3-bisphosphoglycerate-dependent phosphoglycerate mutase: gpmA (GUC46_16110); 2,3-bisphosphoglycerate-independent phosphoglycerate mutase: gpmM (GUC46_00590); 2,3-bisphosphoglycerate-dependent phosphoglycerate mutase: gpmB (GUC46_20325).
4) 3-Phospho-D-glycerate <=> 3-Phospho-D-glyceroyl phosphate. Reaction R01512.
5) 3-Phospho-D-glyceroyl phosphate <=> D-Glyceraldehyde 3-phosphate. D-Glyceraldehyde 3-phosphate + Orthophosphate + NAD+ <=> 3-Phospho-D-glyceroyl phosphate + NADH + H+ (R01061, EC 1.2.1.12). Catalysed by glyceraldehyde 3-phosphate dehydrogenase (phosphorylating): gap (GUC46_11405), gap (GUC46_12770), gapA (GUC46_13945).
6) D-Glyceraldehyde 3-phosphate <=> Glycerone phosphate (R01015, EC 5.3.1.1). Catalysed by triosephosphate isomerase (TIM): tpiA (GUC46_22915).
7) Glycerone phosphate + D-Glyceraldehyde 3-phosphate <=> D-Fructose 1,6-bisphosphate. D-Fructose 1,6-bisphosphate <=> Glycerone phosphate + D-Glyceraldehyde 3-phosphate (R01068, EC 4.1.2.13). Catalysed by fructose-bisphosphate aldolase, class II: fbaA (GUC46_04040); fructose-bisphosphate aldolase, class I: fbaB (GUC46_08505).
8) D-Fructose 1,6-bisphosphate <=> D-Fructose 6-phosphate. D-Fructose 1,6-bisphosphate + H2O <=> D-Fructose 6-phosphate + Orthophosphate (R00762, EC 3.1.3.11). Catalysed by fructose-1,6-bisphosphatase II: glpX (GUC46_22895).

Glycolysis (Embden-Meyerhof pathway), glucose => pyruvate (module M00001, complete in this genome):
1) alpha-D-Glucose <=> alpha-D-Glucose 6-phosphate. Reaction R01786 or R02189 or R09085.
2) alpha-D-Glucose 6-phosphate <=> D-Fructose 6-phosphate. Reaction R13199.
3) D-Fructose 6-phosphate <=> D-Fructose 1,6-bisphosphate. ATP + D-Fructose 6-phosphate <=> ADP + D-Fructose 1,6-bisphosphate (R00756, EC 2.7.1.11). Catalysed by 6-phosphofructokinase 1: pfkA (GUC46_22940); 6-phosphofructokinase 2: pfkB (GUC46_13670).
4) D-Fructose 1,6-bisphosphate <=> Glycerone phosphate + D-Glyceraldehyde 3-phosphate. Reaction R01068 (fbaA, fbaB), as in step 7 of module M00003.
5) Glycerone phosphate <=> D-Glyceraldehyde 3-phosphate. Reaction R01015 (tpiA), as in step 6 of module M00003.
6) D-Glyceraldehyde 3-phosphate <=> 3-Phospho-D-glyceroyl phosphate. Reaction R01061 (gap, gapA), as in step 5 of module M00003.
7) 3-Phospho-D-glyceroyl phosphate <=> 3-Phospho-D-glycerate. Reaction R01512.
8) 3-Phospho-D-glycerate <=> 2-Phospho-D-glycerate. Reaction R01518 (gpmA, gpmM, gpmB), as in step 3 of module M00003.
9) 2-Phospho-D-glycerate <=> Phosphoenolpyruvate. Reaction R00658.
10) Phosphoenolpyruvate <=> Pyruvate. ATP + Pyruvate <=> ADP + Phosphoenolpyruvate (R00200, EC 2.7.1.40). Catalysed by pyruvate kinase: pyk (GUC46_10090), pykF (GUC46_13025).

Cobalamin biosynthesis, cobyrinate a,c-diamide => cobalamin (module M00122, complete in this genome):
1) Cob(II)yrinate a,c diamide <=> Adenosyl cobyrinate a,c diamide. 2 ATP + 2 Cob(II)yrinate a,c diamide + [Reduced NADPH---hemoprotein reductase] <=> 2 Triphosphate + 2 Adenosyl cobyrinate a,c diamide + [Oxidized NADPH---hemoprotein reductase] (R12184, EC 2.5.1.17). Catalysed by cob(I)alamin adenosyltransferase: cobO (GUC46_10925), cobO (GUC46_16270).
2) Adenosyl cobyrinate a,c diamide <=> Adenosyl cobyrinate hexaamide. Reaction R05225.
3) Adenosyl cobyrinate hexaamide <=> Adenosyl cobinamide. Reaction R07302.
4) Adenosyl cobinamide <=> Adenosyl cobinamide phosphate. Adenosyl cobinamide + ATP <=> Adenosyl cobinamide phosphate + ADP (R05221, EC 2.7.1.156). Catalysed by adenosylcobinamide kinase / adenosylcobinamide-phosphate guanylyltransferase: cobU (GUC46_09190). Alternatively: Adenosyl cobinamide + GTP <=> Adenosyl cobinamide phosphate + GDP (R06558, EC 2.7.1.156). Catalysed by adenosylcobinamide kinase / adenosylcobinamide-phosphate guanylyltransferase: cobU.
5) Adenosyl cobinamide phosphate <=> Adenosine-GDP-cobinamide. Adenosyl cobinamide phosphate + GTP <=> Adenosine-GDP-cobinamide + Diphosphate (R05222, EC 2.7.7.62). Catalysed by adenosylcobinamide kinase / adenosylcobinamide-phosphate guanylyltransferase: cobU.
6) New starting compound: Dimethylbenzimidazole <=> N1-(5-Phospho-alpha-D-ribosyl)-5,6-dimethylbenzimidazole. Nicotinate D-ribonucleotide + Dimethylbenzimidazole <=> Nicotinate + N1-(5-Phospho-alpha-D-ribosyl)-5,6-dimethylbenzimidazole + H+ (R04148, EC 2.4.2.21). Catalysed by nicotinate-nucleotide--dimethylbenzimidazole phosphoribosyltransferase: cobT (GUC46_09200).
7) N1-(5-Phospho-alpha-D-ribosyl)-5,6-dimethylbenzimidazole <=> alpha-Ribazole. Reaction R04594.
8) Adenosine-GDP-cobinamide + alpha-Ribazole <=> Cobamide coenzyme. Cobamide coenzyme + GMP <=> Adenosine-GDP-cobinamide + alpha-Ribazole (R05223, EC 2.7.8.26). Catalysed by adenosylcobinamide-GDP ribazoletransferase: cobS (GUC46_09195).

Pyridoxal phosphate biosynthesis, erythrose-4P => pyridoxal-P (module M00124, complete in this genome):
1) D-Erythrose 4-phosphate <=> 4-Phospho-D-erythronate. Reaction R01825.
2) 4-Phospho-D-erythronate <=> 2-Oxo-3-hydroxy-4-phosphobutanoate. 4-Phospho-D-erythronate + NAD+ <=> 2-Oxo-3-hydroxy-4-phosphobutanoate + NADH + H+ (R04210, EC 1.1.1.290). Catalysed by erythronate-4-phosphate dehydrogenase: pdxB (GUC46_07415).
3) 2-Oxo-3-hydroxy-4-phosphobutanoate <=> O-Phospho-4-hydroxy-L-threonine. O-Phospho-4-hydroxy-L-threonine + 2-Oxoglutarate <=> 2-Oxo-3-hydroxy-4-phosphobutanoate + L-Glutamate (R05085, EC 2.6.1.52). Catalysed by phosphoserine aminotransferase: serC (GUC46_15405).
4) O-Phospho-4-hydroxy-L-threonine <=> 2-Amino-3-oxo-4-phosphonooxybutyrate. O-Phospho-4-hydroxy-L-threonine + NAD+ <=> 2-Amino-3-oxo-4-phosphonooxybutyrate + NADH + H+ (R05681, EC 1.1.1.262). Catalysed by 4-hydroxythreonine-4-phosphate dehydrogenase: pdxA (GUC46_20040).
5) 2-Amino-3-oxo-4-phosphonooxybutyrate <=> 3-Amino-2-oxopropyl phosphate. 2-Amino-3-oxo-4-phosphonooxybutyrate <=> 3-Amino-2-oxopropyl phosphate + CO2 (R07406, EC 1.1.1.262). Catalysed by 4-hydroxythreonine-4-phosphate dehydrogenase: pdxA.
6) 3-Amino-2-oxopropyl phosphate <=> Pyridoxine phosphate. 3-Amino-2-oxopropyl phosphate + 1-Deoxy-D-xylulose 5-phosphate <=> Pyridoxine phosphate + Orthophosphate + 2 H2O (R05838, EC 2.6.99.2). Catalysed by pyridoxine 5-phosphate synthase: pdxJ (GUC46_06210).
7) Pyridoxine phosphate <=> Pyridoxal phosphate. Pyridoxine phosphate + Oxygen <=> Hydrogen peroxide + Pyridoxal phosphate (R00278, EC 1.4.3.5). Catalysed by pyridoxamine 5'-phosphate oxidase: pdxH (GUC46_12535).

ADP-LDmanHep biosynthesis, sedoheptulose-7P => ADP-LDmanHep (module M00064, complete in this genome):
1) Sedoheptulose 7-phosphate <=> D-glycero-beta-D-manno-Heptose 7-phosphate (R05645, EC 5.3.1.28). Catalysed by D-sedoheptulose 7-phosphate isomerase: lpcA (GUC46_19070).
2) D-glycero-beta-D-manno-Heptose 7-phosphate <=> D-glycero-beta-D-manno-Heptose 1,7-bisphosphate. ATP + D-glycero-beta-D-manno-Heptose 7-phosphate <=> ADP + D-glycero-beta-D-manno-Heptose 1,7-bisphosphate (R05646, EC 2.7.1.167). Catalysed by D-beta-D-heptose 7-phosphate kinase / D-beta-D-heptose 1-phosphate adenosyltransferase: hldE (GUC46_03300).
3) D-glycero-beta-D-manno-Heptose 1,7-bisphosphate <=> D-glycero-beta-D-manno-Heptose 1-phosphate. D-glycero-beta-D-manno-Heptose 1,7-bisphosphate + H2O <=> D-glycero-beta-D-manno-Heptose 1-phosphate + Orthophosphate (R05647, EC 3.1.3.82). Catalysed by D-glycero-D-manno-heptose 1,7-bisphosphate phosphatase: gmhB (GUC46_19225).
4) D-glycero-beta-D-manno-Heptose 1-phosphate <=> ADP-D-glycero-beta-D-manno-heptose. ATP + D-glycero-beta-D-manno-Heptose 1-phosphate <=> Diphosphate + ADP-D-glycero-beta-D-manno-heptose (R05644, EC 2.7.7.70). Catalysed by D-beta-D-heptose 7-phosphate kinase / D-beta-D-heptose 1-phosphate adenosyltransferase: hldE.
5) ADP-D-glycero-beta-D-manno-heptose <=> ADP-L-glycero-beta-D-manno-heptose (R05176, EC 5.1.3.20). Catalysed by ADP-L-glycero-D-manno-heptose 6-epimerase: rfaD (GUC46_00560).

Pentose phosphate pathway, oxidative phase, glucose-6P => ribulose-5P (module M00006, complete in this genome):
1) beta-D-Glucose 6-phosphate <=> D-Glucono-1,5-lactone 6-phosphate. beta-D-Glucose 6-phosphate + NADP+ <=> D-Glucono-1,5-lactone 6-phosphate + NADPH + H+ (R02736, EC 1.1.1.363, 1.1.1.49). Catalysed by glucose-6-phosphate 1-dehydrogenase: zwf (GUC46_10100). Alternatively: beta-D-Glucose 6-phosphate + NAD+ <=> D-Glucono-1,5-lactone 6-phosphate + NADH + H+ (R10907, EC 1.1.1.363). Catalysed by glucose-6-phosphate 1-dehydrogenase: zwf.
2) D-Glucono-1,5-lactone 6-phosphate <=> 6-Phospho-D-gluconate. D-Glucono-1,5-lactone 6-phosphate + H2O <=> 6-Phospho-D-gluconate (R02035, EC 3.1.1.31). Catalysed by 6-phosphogluconolactonase: GUC46_16050.
3) 6-Phospho-D-gluconate <=> D-Ribulose 5-phosphate. 6-Phospho-D-gluconate + NADP+ <=> D-Ribulose 5-phosphate + CO2 + NADPH + H+ (R01528, EC 1.1.1.44). Catalysed by 6-phosphogluconate dehydrogenase: gndA (GUC46_08865). Alternatively: 6-Phospho-D-gluconate + NAD+ <=> D-Ribulose 5-phosphate + CO2 + NADH + H+ (R10221, EC 1.1.1.343). Catalysed by 6-phosphogluconate dehydrogenase: gndA.

NAD biosynthesis, aspartate => quinolinate => NAD (module M00115, complete in this genome):
1) L-Aspartate <=> Iminoaspartate. L-Aspartate + Oxygen <=> Iminoaspartate + Hydrogen peroxide (R00481, EC 1.4.3.16). Catalysed by L-aspartate oxidase: nadB (GUC46_06155).
2) Iminoaspartate <=> Quinolinate. Quinolinate + 2 H2O + Orthophosphate <=> Iminoaspartate + Glycerone phosphate (R04292, EC 2.5.1.72). Catalysed by quinolinate synthase: nadA (GUC46_16135).
3) Quinolinate <=> Nicotinate D-ribonucleotide. Nicotinate D-ribonucleotide + Diphosphate + CO2 <=> Quinolinate + 5-Phospho-alpha-D-ribose 1-diphosphate (R03348, EC 2.4.2.19). Catalysed by nicotinate-nucleotide pyrophosphorylase (carboxylating): nadC (GUC46_19745).
4) Nicotinate D-ribonucleotide <=> Deamino-NAD+. ATP + Nicotinate D-ribonucleotide <=> Diphosphate + Deamino-NAD+ (R03005, EC 2.7.7.1, 2.7.7.18). Catalysed by nicotinate-nucleotide adenylyltransferase: nadD (GUC46_16670); HTH-type transcriptional regulator, transcriptional repressor of NAD biosynthesis genes: nadR (GUC46_20350).
5) Deamino-NAD+ <=> NAD+. ATP + Deamino-NAD+ + Ammonia <=> AMP + Diphosphate + NAD+ (R00189, EC 6.3.1.5). Catalysed by NAD+ synthase: nadE (GUC46_13750).

Biotin biosynthesis, pimeloyl-ACP/CoA => biotin (module M00123, complete in this genome):
1) Pimeloyl-[acyl-carrier protein] <=> 8-Amino-7-oxononanoate. Pimeloyl-[acyl-carrier protein] + L-Alanine <=> 8-Amino-7-oxononanoate + Acyl-carrier protein + CO2 (R10124, EC 2.3.1.47). Catalysed by 8-amino-7-oxononanoate synthase: bioF (GUC46_15980).
2) New starting compound: Pimeloyl-CoA <=> 8-Amino-7-oxononanoate. Pimeloyl-CoA + L-Alanine <=> 8-Amino-7-oxononanoate + CoA + CO2 (R03210, EC 2.3.1.47). Catalysed by 8-amino-7-oxononanoate synthase: bioF.
3) 8-Amino-7-oxononanoate <=> 7,8-Diaminononanoate. S-Adenosyl-L-methionine + 8-Amino-7-oxononanoate <=> S-Adenosyl-4-methylthio-2-oxobutanoate + 7,8-Diaminononanoate (R03231, EC 2.6.1.62). Catalysed by adenosylmethionine---8-amino-7-oxononanoate aminotransferase: bioA (GUC46_15990).
4) 7,8-Diaminononanoate <=> Dethiobiotin. ATP + 7,8-Diaminononanoate + CO2 <=> ADP + Orthophosphate + Dethiobiotin (R03182, EC 6.3.3.3). Catalysed by dethiobiotin synthetase: bioD (GUC46_12265), bioD (GUC46_15970).
5) Dethiobiotin <=> Biotin. Dethiobiotin + Sulfur donor + 2 S-Adenosyl-L-methionine + 2 e- + 2 H+ <=> Biotin + 2 L-Methionine + 2 5'-Deoxyadenosine (R01078, EC 2.8.1.6). Catalysed by biotin synthase: bioB (GUC46_15985).

Trans-cinnamate degradation, trans-cinnamate => acetyl-CoA (module M00545, complete in this genome):
1) trans-Cinnamate <=> cis-3-(3-Carboxyethenyl)-3,5-cyclohexadiene-1,2-diol. Reaction R06783.
2) cis-3-(3-Carboxyethenyl)-3,5-cyclohexadiene-1,2-diol <=> trans-2,3-Dihydroxycinnamate. cis-3-(3-Carboxyethenyl)-3,5-cyclohexadiene-1,2-diol + NAD+ <=> trans-2,3-Dihydroxycinnamate + NADH + H+ (R06785, EC 1.3.1.87). Catalysed by 2,3-dihydroxy-2,3-dihydrophenylpropionate dehydrogenase: hcaB (GUC46_06295).
3) From the substrate of step 1: trans-Cinnamate <=> trans-3-Hydroxycinnamate. Reaction R06781.
4) trans-3-Hydroxycinnamate <=> trans-2,3-Dihydroxycinnamate. Reaction R06787.
5) trans-2,3-Dihydroxycinnamate <=> 2-Hydroxy-6-ketononatrienedioate. trans-2,3-Dihydroxycinnamate + Oxygen <=> 2-Hydroxy-6-ketononatrienedioate (R06788, EC 1.13.11.16). Catalysed by 2,3-dihydroxyphenylpropionate 1,2-dioxygenase: mhpB (GUC46_18115).
6) 2-Hydroxy-6-ketononatrienedioate <=> 2-Hydroxy-2,4-pentadienoate. Reaction R06789.
7) 2-Hydroxy-2,4-pentadienoate <=> 4-Hydroxy-2-oxopentanoate. 2-Hydroxy-2,4-pentadienoate + H2O <=> 4-Hydroxy-2-oxopentanoate (R02601, EC 4.2.1.80). Catalysed by 2-keto-4-pentenoate hydratase: mhpD (GUC46_18105).
8) 4-Hydroxy-2-oxopentanoate <=> Acetaldehyde. Acetaldehyde + Pyruvate <=> 4-Hydroxy-2-oxopentanoate (R00750, EC 4.1.3.39). Catalysed by 4-hydroxy 2-oxovalerate aldolase: dmpG (GUC46_18095).
9) Acetaldehyde <=> Acetyl-CoA. Acetaldehyde + CoA + NAD+ <=> Acetyl-CoA + NADH + H+ (R00228, EC 1.2.1.10). Catalysed by acetaldehyde dehydrogenase / alcohol dehydrogenase: adhE (GUC46_10775).

Dissimilatory nitrate reduction, nitrate => ammonia (module M00530, complete in this genome):
1) Nitrate <=> Nitrite. Nitrite + Acceptor + H2O <=> Nitrate + Reduced acceptor (R00798, EC 1.7.99.-). Catalysed by nitrate reductase / nitrite oxidoreductase, alpha subunit: GUC46_10705, GUC46_11780; nitrate reductase / nitrite oxidoreductase, beta subunit: narH (GUC46_10710), narH (GUC46_11775); nitrate reductase gamma subunit: narI (GUC46_10720), narI (GUC46_11765); nitrate reductase (cytochrome): napA (GUC46_07875); nitrate reductase (cytochrome), electron transfer subunit: napB (GUC46_07890). Alternatively: Nitrate + Hydroquinone <=> Nitrite + Quinone + H2O (R09497, EC 1.7.5.1). Catalysed by nitrate reductase / nitrite oxidoreductase, alpha subunit: GUC46_10705, GUC46_11780; nitrate reductase / nitrite oxidoreductase, beta subunit: narH; nitrate reductase gamma subunit: narI. Alternatively: 2 Ferrocytochrome + Nitrate <=> 2 Ferricytochrome + Nitrite + H2O (R03071, EC 1.9.6.1). Catalysed by nitrate reductase (cytochrome): napA.
2) Nitrite <=> Ammonia. Ammonia + 3 NAD+ + 2 H2O <=> Nitrite + 3 NADH + 3 H+ (R00787, EC 1.7.1.15). Catalysed by nitrite reductase (NADH) large subunit: nirB (GUC46_01730); nitrite reductase (NADH) small subunit: nirD (GUC46_01725). Alternatively: Ammonia + 2 H2O + 6 Ferricytochrome c <=> Nitrite + 6 Ferrocytochrome c + 6 H+ (R05712, EC 1.7.2.2). Catalysed by nitrite reductase (cytochrome c-552): nrfA (GUC46_22050).

Arginine succinyltransferase pathway, arginine => glutamate (module M00879, complete in this genome):
1) L-Arginine <=> N2-Succinyl-L-arginine. Succinyl-CoA + L-Arginine <=> CoA + N2-Succinyl-L-arginine (R00832, EC 2.3.1.109). Catalysed by arginine N-succinyltransferase: astA (GUC46_13785).
2) N2-Succinyl-L-arginine <=> N2-Succinyl-L-ornithine. N2-Succinyl-L-arginine + 2 H2O <=> N2-Succinyl-L-ornithine + CO2 + 2 Ammonia (R04189, EC 3.5.3.23). Catalysed by succinylarginine dihydrolase: astB (GUC46_13775).
3) N2-Succinyl-L-ornithine <=> N-Succinyl-L-glutamate 5-semialdehyde. N2-Succinyl-L-ornithine + 2-Oxoglutarate <=> N-Succinyl-L-glutamate 5-semialdehyde + L-Glutamate (R04217, EC 2.6.1.81). Catalysed by succinylornithine aminotransferase: astC (GUC46_13790).
4) N-Succinyl-L-glutamate 5-semialdehyde <=> N-Succinyl-L-glutamate. N-Succinyl-L-glutamate 5-semialdehyde + NAD+ + H2O <=> N-Succinyl-L-glutamate + NADH + H+ (R05049, EC 1.2.1.71). Catalysed by succinylglutamic semialdehyde dehydrogenase: astD (GUC46_13780).
5) N-Succinyl-L-glutamate <=> L-Glutamate. N-Succinyl-L-glutamate + H2O <=> L-Glutamate + Succinate (R00411, EC 3.5.1.96). Catalysed by succinylglutamate desuccinylase: astE (GUC46_13770).

Tryptophan biosynthesis, chorismate => tryptophan (module M00023, complete in this genome):
1) Chorismate <=> Anthranilate. Chorismate + Ammonia <=> Anthranilate + Pyruvate + H2O (R00985, EC 4.1.3.27). Catalysed by anthranilate synthase/phosphoribosyltransferase: trpD (GUC46_10895). Alternatively: Chorismate + L-Glutamine <=> Anthranilate + Pyruvate + L-Glutamate (R00986, EC 4.1.3.27). Catalysed by anthranilate synthase/phosphoribosyltransferase: trpD.
2) Anthranilate <=> N-(5-Phospho-D-ribosyl)anthranilate. N-(5-Phospho-D-ribosyl)anthranilate + Diphosphate <=> Anthranilate + 5-Phospho-alpha-D-ribose 1-diphosphate (R01073, EC 2.4.2.18). Catalysed by anthranilate synthase/phosphoribosyltransferase: trpD.
3) N-(5-Phospho-D-ribosyl)anthranilate <=> 1-(2-Carboxyphenylamino)-1-deoxy-D-ribulose 5-phosphate. Reaction R03509.
4) 1-(2-Carboxyphenylamino)-1-deoxy-D-ribulose 5-phosphate <=> Indoleglycerol phosphate. Reaction R03508.
5) Indoleglycerol phosphate <=> L-Tryptophan. L-Serine + Indoleglycerol phosphate <=> L-Tryptophan + D-Glyceraldehyde 3-phosphate + H2O (R02722, EC 4.2.1.20). Catalysed by tryptophan synthase alpha chain: trpA (GUC46_10880).

Ornithine biosynthesis, glutamate => ornithine (module M00028, complete in this genome):
1) L-Glutamate <=> N-Acetyl-L-glutamate. Reaction R00259.
2) N-Acetyl-L-glutamate <=> N-Acetyl-L-glutamate 5-phosphate. ATP + N-Acetyl-L-glutamate <=> ADP + N-Acetyl-L-glutamate 5-phosphate (R02649, EC 2.7.2.8). Catalysed by acetylglutamate kinase: argB (GUC46_22740).
3) N-Acetyl-L-glutamate 5-phosphate <=> N-Acetyl-L-glutamate 5-semialdehyde. N-Acetyl-L-glutamate 5-semialdehyde + Orthophosphate + NADP+ <=> N-Acetyl-L-glutamate 5-phosphate + NADPH + H+ (R03443, EC 1.2.1.38). Catalysed by N-acetyl-gamma-glutamyl-phosphate reductase: argC (GUC46_22745).
4) N-Acetyl-L-glutamate 5-semialdehyde <=> N-Acetylornithine. N-Acetylornithine + 2-Oxoglutarate <=> N-Acetyl-L-glutamate 5-semialdehyde + L-Glutamate (R02283, EC 2.6.1.11). Catalysed by acetylornithine/N-succinyldiaminopimelate aminotransferase: astC.
5) N-Acetylornithine <=> L-Ornithine. N-Acetylornithine + H2O <=> Acetate + L-Ornithine (R00669, EC 3.5.1.16). Catalysed by acetylornithine deacetylase: argE (GUC46_22750).

CMP-KDO biosynthesis, ribulose-5P => CMP-KDO (module M00063, complete in this genome):
1) D-Ribulose 5-phosphate <=> D-Arabinose 5-phosphate. D-Arabinose 5-phosphate <=> D-Ribulose 5-phosphate (R01530, EC 5.3.1.13). Catalysed by arabinose-5-phosphate isomerase: kdsD (GUC46_02500).
2) D-Arabinose 5-phosphate <=> 3-Deoxy-D-manno-octulosonate 8-phosphate. 3-Deoxy-D-manno-octulosonate 8-phosphate + Orthophosphate <=> Phosphoenolpyruvate + D-Arabinose 5-phosphate + H2O (R03254, EC 2.5.1.55). Catalysed by 2-dehydro-3-deoxyphosphooctonate aldolase (KDO 8-P synthase): kdsA (GUC46_10660).
3) 3-Deoxy-D-manno-octulosonate 8-phosphate <=> 3-Deoxy-D-manno-octulosonate. 3-Deoxy-D-manno-octulosonate 8-phosphate + H2O <=> 3-Deoxy-D-manno-octulosonate + Orthophosphate (R03350, EC 3.1.3.45). Catalysed by 3-deoxy-D-manno-octulosonate 8-phosphate phosphatase (KDO 8-P phosphatase): kdsC (GUC46_02495).
4) 3-Deoxy-D-manno-octulosonate <=> CMP-3-deoxy-D-manno-octulosonate. CTP + 3-Deoxy-D-manno-octulosonate <=> Diphosphate + CMP-3-deoxy-D-manno-octulosonate (R03351, EC 2.7.7.38). Catalysed by 3-deoxy-manno-octulosonate cytidylyltransferase (CMP-KDO synthetase): kdsB (GUC46_15350).

Pantothenate biosynthesis, valine/L-aspartate => pantothenate (module M00119, complete in this genome):
1) L-Valine <=> 3-Methyl-2-oxobutanoic acid. Reaction R01214.
2) 3-Methyl-2-oxobutanoic acid <=> 2-Dehydropantoate. 5,10-Methylenetetrahydrofolate + 3-Methyl-2-oxobutanoic acid + H2O <=> Tetrahydrofolate + 2-Dehydropantoate (R01226, EC 2.1.2.11). Catalysed by 3-methyl-2-oxobutanoate hydroxymethyltransferase: panB (GUC46_19565).
3) 2-Dehydropantoate <=> (R)-Pantoate. (R)-Pantoate + NADP+ <=> 2-Dehydropantoate + NADPH + H+ (R02472, EC 1.1.1.169). Catalysed by 2-dehydropantoate 2-reductase: panE (GUC46_17725).
4) New starting compound: L-Aspartate <=> beta-Alanine. L-Aspartate <=> beta-Alanine + CO2 (R00489, EC 4.1.1.11). Catalysed by aspartate 1-decarboxylase: panD (GUC46_19575).
5) (R)-Pantoate + beta-Alanine <=> Pantothenate. ATP + (R)-Pantoate + beta-Alanine <=> AMP + Diphosphate + Pantothenate (R02473, EC 6.3.2.1). Catalysed by pantoate--beta-alanine ligase: panC (GUC46_19570).

Pentose phosphate pathway, non-oxidative phase, fructose-6P => ribose-5P (module M00007, complete in this genome):
1) D-Fructose 6-phosphate + D-Glyceraldehyde 3-phosphate <=> D-Erythrose 4-phosphate + D-Xylulose 5-phosphate (R01067, EC 2.2.1.1). Catalysed by transketolase: tkt (GUC46_04000), tkt (GUC46_06720).
2) D-Erythrose 4-phosphate + D-Fructose 6-phosphate <=> Sedoheptulose 7-phosphate + D-Glyceraldehyde 3-phosphate. Sedoheptulose 7-phosphate + D-Glyceraldehyde 3-phosphate <=> D-Erythrose 4-phosphate + D-Fructose 6-phosphate (R08575, EC 2.2.1.2). Catalysed by transaldolase: tal (GUC46_20250).
3) Sedoheptulose 7-phosphate + D-Glyceraldehyde 3-phosphate <=> D-Ribose 5-phosphate + D-Xylulose 5-phosphate (R01641, EC 2.2.1.1). Catalysed by transketolase: tkt.
4) D-Xylulose 5-phosphate <=> D-Ribulose 5-phosphate. Reaction R01529.
5) D-Ribulose 5-phosphate <=> D-Ribose 5-phosphate. D-Ribose 5-phosphate <=> D-Ribulose 5-phosphate (R01056, EC 5.3.1.6). Catalysed by ribose 5-phosphate isomerase A: rpiA (GUC46_04090).

Entner-Doudoroff pathway, glucose-6P => glyceraldehyde-3P + pyruvate (module M00008, complete in this genome):
1) beta-D-Glucose 6-phosphate <=> D-Glucono-1,5-lactone 6-phosphate. Reaction R02736 (zwf), as in step 1 of module M00006.
2) D-Glucono-1,5-lactone 6-phosphate <=> 6-Phospho-D-gluconate. Reaction R02035 (GUC46_16050), as in step 2 of module M00006.
3) 6-Phospho-D-gluconate <=> 2-Dehydro-3-deoxy-6-phospho-D-gluconate. 6-Phospho-D-gluconate <=> 2-Dehydro-3-deoxy-6-phospho-D-gluconate + H2O (R02036, EC 4.2.1.12). Catalysed by phosphogluconate dehydratase: edd (GUC46_10105).
4) 2-Dehydro-3-deoxy-6-phospho-D-gluconate <=> D-Glyceraldehyde 3-phosphate + Pyruvate (R05605, EC 4.1.2.14). Catalysed by 2-dehydro-3-deoxyphosphogluconate aldolase / (4S)-4-hydroxy-2-oxoglutarate aldolase: eda (GUC46_10110).

Assimilatory sulfate reduction, sulfate => H2S (module M00176, complete in this genome):
1) Sulfate <=> Adenylyl sulfate. ATP + Sulfate <=> Diphosphate + Adenylyl sulfate (R00529, EC 2.7.7.4). Catalysed by sulfate adenylyltransferase subunit 1: cysN (GUC46_04850); sulfate adenylyltransferase subunit 2: cysD (GUC46_04845).
2) Adenylyl sulfate <=> 3'-Phosphoadenylyl sulfate. ATP + Adenylyl sulfate <=> ADP + 3'-Phosphoadenylyl sulfate (R00509, EC 2.7.1.25). Catalysed by adenylylsulfate kinase: cysC (GUC46_04855).
3) 3'-Phosphoadenylyl sulfate <=> Sulfite. Thioredoxin + 3'-Phosphoadenylyl sulfate <=> Thioredoxin disulfide + Sulfite + Adenosine 3',5'-bisphosphate (R02021, EC 1.8.4.8). Catalysed by phosphoadenosine phosphosulfate reductase: cysH (GUC46_04835).
4) Sulfite <=> Hydrogen sulfide. Hydrogen sulfide + 3 NADP+ + 3 H2O <=> Sulfite + 3 NADPH + 3 H+ (R00858, EC 1.8.1.2). Catalysed by sulfite reductase (NADPH) flavoprotein alpha-component: cysJ (GUC46_04825); sulfite reductase (NADPH) hemoprotein beta-component: cysI (GUC46_04830).

Ascorbate degradation, ascorbate => D-xylulose-5P (module M00550, complete in this genome):
1) Ascorbate <=> L-Ascorbate 6-phosphate. Protein N(pi)-phospho-L-histidine + Ascorbate <=> Protein histidine + L-Ascorbate 6-phosphate (R07671, EC 2.7.1.194). Catalysed by ascorbate PTS system EIIA or EIIAB component: ulaC (GUC46_21440); ascorbate PTS system EIIB component: ulaB (GUC46_21445); ascorbate PTS system EIIC component: ulaA (GUC46_21450).
2) L-Ascorbate 6-phosphate <=> 3-Dehydro-L-gulonate 6-phosphate. L-Ascorbate 6-phosphate + H2O <=> 3-Dehydro-L-gulonate 6-phosphate (R07677, EC 3.1.1.-). Catalysed by L-ascorbate 6-phosphate lactonase: ulaG (GUC46_21455).
3) 3-Dehydro-L-gulonate 6-phosphate <=> L-Xylulose 5-phosphate. 3-Dehydro-L-gulonate 6-phosphate + H+ <=> L-Xylulose 5-phosphate + CO2 (R07125, EC 4.1.1.85). Catalysed by 3-dehydro-L-gulonate-6-phosphate decarboxylase: ulaD (GUC46_00790), ulaD (GUC46_21435).
4) L-Xylulose 5-phosphate <=> L-Ribulose 5-phosphate. L-Ribulose 5-phosphate <=> L-Xylulose 5-phosphate (R03244, EC 5.1.3.22). Catalysed by L-ribulose-5-phosphate 3-epimerase: GUC46_21430.
5) L-Ribulose 5-phosphate <=> D-Xylulose 5-phosphate. Reaction R05850.

Glycine cleavage system (module M00621, complete in this genome):
1) Glycine + Lipoylprotein <=> [Protein]-S8-aminomethyldihydrolipoyllysine + CO2 (R03425, EC 1.4.4.2). Catalysed by glycine cleavage system P protein (glycine dehydrogenase): gcvP (GUC46_04145).
2) [Protein]-S8-aminomethyldihydrolipoyllysine + Tetrahydrofolate <=> Dihydrolipoylprotein + 5,10-Methylenetetrahydrofolate + Ammonia (R04125, EC 2.1.2.10). Catalysed by glycine cleavage system T protein (aminomethyltransferase): gcvT (GUC46_04135).
3) Dihydrolipoylprotein <=> Lipoylprotein. Dihydrolipoylprotein + NAD+ <=> Lipoylprotein + NADH + H+ (R03815, EC 1.8.1.4). Catalysed by dihydrolipoyl dehydrogenase: lpdA.
4) From the substrate of step 2: Glycine + Tetrahydrofolate <=> Ammonia + 5,10-Methylenetetrahydrofolate. Glycine + Tetrahydrofolate + NAD+ <=> 5,10-Methylenetetrahydrofolate + Ammonia + CO2 + NADH + H+ (R01221, EC 1.4.1.27). Catalysed by glycine cleavage system P protein (glycine dehydrogenase): gcvP; dihydrolipoyl dehydrogenase: lpdA; glycine cleavage system T protein (aminomethyltransferase): gcvT; glycine cleavage system H protein: gcvH (GUC46_04140).

Galactose degradation, Leloir pathway, galactose => alpha-D-glucose-1P (module M00632, complete in this genome):
1) D-Galactose <=> alpha-D-Galactose (R10619, EC 5.1.3.3). Catalysed by aldose 1-epimerase: galM (GUC46_16105).
2) alpha-D-Galactose <=> alpha-D-Galactose 1-phosphate. ATP + alpha-D-Galactose <=> ADP + alpha-D-Galactose 1-phosphate (R01092, EC 2.7.1.6). Catalysed by galactokinase: galK (GUC46_16100).
3) alpha-D-Galactose 1-phosphate + UDP-glucose <=> UDP-alpha-D-galactose + D-Glucose 1-phosphate. UDP-glucose + alpha-D-Galactose 1-phosphate <=> D-Glucose 1-phosphate + UDP-alpha-D-galactose (R00955, EC 2.7.7.12). Catalysed by UDPglucose--hexose-1-phosphate uridylyltransferase: galT (GUC46_16095).
4) UDP-alpha-D-galactose <=> UDP-glucose. UDP-glucose <=> UDP-alpha-D-galactose (R00291, EC 5.1.3.2). Catalysed by UDP-glucose 4-epimerase: galE (GUC46_05515), galE (GUC46_16090).

Leucine biosynthesis, 2-oxoisovalerate => 2-oxoisocaproate (module M00432, complete in this genome):
1) 3-Methyl-2-oxobutanoic acid + Acetyl-CoA <=> alpha-Isopropylmalate. alpha-Isopropylmalate + CoA <=> Acetyl-CoA + 3-Methyl-2-oxobutanoic acid + H2O (R01213, EC 2.3.3.13). Catalysed by 2-isopropylmalate synthase: leuA (GUC46_19905).
2) alpha-Isopropylmalate => (2R,3S)-3-Isopropylmalate. alpha-Isopropylmalate <=> 2-Isopropylmaleate + H2O (R03968, EC 4.2.1.33). Catalysed by 3-isopropylmalate/(R)-2-methylmalate dehydratase large subunit: leuC (GUC46_19915); 3-isopropylmalate/(R)-2-methylmalate dehydratase small subunit: leuD (GUC46_19920). Then: (2R,3S)-3-Isopropylmalate <=> 2-Isopropylmaleate + H2O (R04001, EC 4.2.1.33). Catalysed by 3-isopropylmalate/(R)-2-methylmalate dehydratase large subunit: leuC; 3-isopropylmalate/(R)-2-methylmalate dehydratase small subunit: leuD.
3) (2R,3S)-3-Isopropylmalate <=> 4-Methyl-2-oxopentanoate. (2R,3S)-3-Isopropylmalate + NAD+ <=> (2S)-2-Isopropyl-3-oxosuccinate + NADH + H+ (R04426, EC 1.1.1.85). Catalysed by 3-isopropylmalate dehydrogenase: leuB (GUC46_19910). Then: 4-Methyl-2-oxopentanoate + CO2 <=> (2S)-2-Isopropyl-3-oxosuccinate (R01652). Non-enzymatic.

Pyruvate oxidation, pyruvate => acetyl-CoA (module M00307, complete in this genome):
1) Pyruvate + Thiamin diphosphate => 2-(alpha-Hydroxyethyl)thiamine diphosphate. Pyruvate + Thiamin diphosphate <=> 2-(alpha-Hydroxyethyl)thiamine diphosphate + CO2 (R00014, EC 1.2.4.1, 2.2.1.6). Catalysed by pyruvate dehydrogenase E1 component: aceE (GUC46_19710); acetolactate synthase I/III small subunit: ilvN; acetolactate synthase II small subunit: ilvM.
2) 2-(alpha-Hydroxyethyl)thiamine diphosphate + Enzyme N6-(lipoyl)lysine <=> [Dihydrolipoyllysine-residue acetyltransferase] S-acetyldihydrolipoyllysine + Thiamin diphosphate (R03270, EC 1.2.4.1). Catalysed by pyruvate dehydrogenase E1 component: aceE.
3) [Dihydrolipoyllysine-residue acetyltransferase] S-acetyldihydrolipoyllysine => Acetyl-CoA + Enzyme N6-(dihydrolipoyl)lysine. Acetyl-CoA + Enzyme N6-(dihydrolipoyl)lysine <=> CoA + [Dihydrolipoyllysine-residue acetyltransferase] S-acetyldihydrolipoyllysine (R02569, EC 2.3.1.12). Catalysed by pyruvate dehydrogenase E2 component (dihydrolipoyllysine-residue acetyltransferase): aceF (GUC46_19705).
  Alternative to steps 1-3: Pyruvate <=> Acetyl-CoA. Pyruvate + CoA + NAD+ <=> Acetyl-CoA + CO2 + NADH + H+ (R00209, EC 1.2.1.104). Catalysed by pyruvate dehydrogenase E1 component: aceE; dihydrolipoyl dehydrogenase: lpdA; pyruvate dehydrogenase E2 component (dihydrolipoyllysine-residue acetyltransferase): aceF. Alternatively: 2 Reduced ferredoxin + Acetyl-CoA + CO2 + 2 H+ <=> 2 Oxidized ferredoxin + Pyruvate + CoA (R01196, EC 1.2.7.1). Catalysed by pyruvate-ferredoxin/flavodoxin oxidoreductase: nifJ (GUC46_11305). Alternatively: Pyruvate + CoA + Oxidized flavodoxin <=> Acetyl-CoA + CO2 + Reduced flavodoxin (R10866, EC 1.2.8.1). Catalysed by pyruvate-ferredoxin/flavodoxin oxidoreductase: nifJ.
4) Enzyme N6-(dihydrolipoyl)lysine <=> Enzyme N6-(lipoyl)lysine. Reaction R07618 (lpdA), as in step 3 of module M00011.

Glycogen biosynthesis, glucose-1P => glycogen/starch (module M00854, complete in this genome):
1) D-Glucose 1-phosphate <=> UDP-glucose. UTP + D-Glucose 1-phosphate <=> Diphosphate + UDP-glucose (R00289, EC 2.7.7.9). Catalysed by UTP--glucose-1-phosphate uridylyltransferase: galF (GUC46_08825), galU (GUC46_10760).
2) UDP-glucose <=> Amylose. Reaction R00292.
